A KEGG organism pathway
Organism: Lactococcus lactis AI06 (Prokaryotes > Bacteria > Bacilli > Lactococcus)
Projected from a reference pathway through KEGG orthologs, so not all of it need apply to this organism.

Genes
* yjgC (LG36_1388): Amino acid ABC transporter, substrate-binding protein [K02424]
* rpoD (LG36_0478): RNA polymerase sigma factor RpoD Sigma-42 [K03086]

The pathway described above: Flagellar assembly - Lactococcus lactis AI06
KEGG pathway llj02040
Class: Cellular Processes > Cell motility
